Xylene degradation in Staphylococcus aureus subsp. aureus (strain ED133)
Subsystem of Path2Models BMID000000142502, a genome-scale metabolic model of Staphylococcus aureus subsp. aureus (strain ED133). It holds 1 reaction and 1 gene.
The model assigns no subsystems; reactions are grouped by the KEGG pathway of their KEGG reaction, so a group may be only a fragment of its pathway. Arrows are two-way because the pipeline did not curate directions.

1. acetaldehyde:NAD+ oxidoreductase (CoA-acetylating) (MNXR353_i), EC 1.2.1.10
   H(+) + NADH(2-) + acetyl-CoA(4-) ⇌ CoA + acetaldehyde + NAD(+)  (intracellular)
   Genes: SAOV_0095